Organism: Saccharomyces cerevisiae S288C
Source: YMDB

Proteins
Probable 1-acyl-sn-glycerol-3-phosphate acyltransferase (SLC1, YDL052C, P33333); Glycerol-3-phosphate O-acyltransferase 1 (GPT1, YBL011W, P32784); Glycerol-3-phosphate O-acyltransferase 2 (GPT2, YKR067W, P36148); Lysophospholipid acyltransferase (ALE1, YOR175C, Q08548); CDP-diacylglycerol--glycerol-3-phosphate 3-phosphatidyltransferase (PGS1, YCL004W, P25578); Phosphatidate cytidylyltransferase (CDS1, YBR029C, P38221); Cardiolipin synthase (CRD1, YDL142C, Q07560); Lipase 5 (TGL5, YOR081C, Q12043); Lipase 4 (TGL4, YKR089C, P36165); Phosphatidylglycerophosphatase GEP4, mitochondrial (GEP4, YHR100C, P38812); Taz1p (N1NWI7); Cld1p (N1P9W4); Mitochondrial distribution and morphology protein 35 (MDM35, YKL053C-A, O60200); Mitochondrial distribution and morphology protein 10 (MDM10, YAL010C, P18409); Maintenance of mitochondrial morphology protein 1 (MMM1, YLL006W, P41800); Mitochondrial distribution and morphology protein 34 (MDM34, YGL219C, P53083); Phosphatidate cytidylyltransferase, mitochondrial (TAM41, YGR046W, P53230); Protein UPS1, mitochondrial (UPS1, YLR193C, Q05776); Lysophosphatidic acid:oleoyl-CoA acyltransferase 1 (LOA1, YPR139C, Q06508); Mitochondrial distribution and morphology protein 12 (MDM12, YOL009C, Q92328)

Metabolites
Coenzyme A; Glycerol 3-phosphate; Pyrophosphate; LPA(16:0/0:0); Cytidine triphosphate; Palmityl-CoA; Dihydroxyacetone phosphate; Cytidine monophosphate; NADPH; NADP; hexadec-2-enoyl-CoA; palmitoyl-CoA; hydron; water; phosphate; PA(16:0/16:1(9Z)); CL(14:0/18:0/18:1(9Z)/20:1(13Z)); 1-MLCL(0:0/16:0/16:0/16:0); 2-MLCL(16:0/16:0/16:0/0:0); CDP-DG(14:0/18:0); CDP-DG(18:1(9Z)/20:1(13Z)); PA(14:0/18:0); PGP(14:0/18:0); PG(14:0/18:0); Glycerone phosphate

Reactions of these enzymes among the pathway's metabolites
1. PA(14:0/18:0) + Hydrogen Ion + Cytidine triphosphate => Pyrophosphate + CDP-DG(14:0/18:0); enzyme: Phosphatidate cytidylyltransferase (CDS1), Phosphatidate cytidylyltransferase, mitochondrial (TAM41)
2. CDP-DG(14:0/18:0) + Glycerol 3-phosphate => PGP(14:0/18:0) + Hydrogen Ion + Cytidine monophosphate; enzyme: CDP-diacylglycerol--glycerol-3-phosphate 3-phosphatidyltransferase (PGS1)
3. PGP(14:0/18:0) + Water => Phosphate + PG(14:0/18:0); enzyme: Phosphatidylglycerophosphatase GEP4, mitochondrial (GEP4)
4. PG(14:0/18:0) + CDP-DG(18:1(9Z)/20:1(13Z)) => Cytidine monophosphate + Hydrogen Ion + CL(14:0/18:0/18:1(9Z)/20:1(13Z)); enzyme: Cardiolipin synthase (CRD1)
5. CL(14:0/18:0/18:1(9Z)/20:1(13Z)) => 1-MLCL(0:0/16:0/16:0/16:0); enzyme: Cld1p (N1P9W4)
6. 2-MLCL(16:0/16:0/16:0/0:0) => CL(14:0/18:0/18:1(9Z)/20:1(13Z)); enzyme: Taz1p (N1NWI7)

Pathway: Cardiolipin Biosynthesis CL(14:0/18:0/18:1(9Z)/20:1(13Z)) (PW009252)